Alanine, aspartate and glutamate metabolism in Homo sapiens
Subsystem of blankName (QuantitativeBiology/ai-hackathon-humangem), a genome-scale metabolic model of Homo sapiens. It holds 41 reactions and 35 genes.

1. 2-(Nomega-L-arginino)succinate arginine-lyase (fumarate-forming), EC 4.3.2.1
   arginine + fumarate <-> argininosuccinate  (cytosol)
   Genes: ASL
   Evidence: PMID 11092456, 12055339

2. (S)-1-pyrroline-5-carboxylate:NAD+ oxidoreductase, EC 1.5.1.12
   1-pyrroline-5-carboxylate + 2 H2O + NAD+ -> glutamate + H+ + NADH  (mitochondria)
   Genes: ALDH4A1

3. L-glutamate:NAD+ oxidoreductase (deaminating), EC 1.4.1.3
   AKG + 2 H+ + NADH + NH3 <-> glutamate + H2O + NAD+  (mitochondria)
   Genes: GLUD1 or GLUD2
   Evidence: PMID 11254391, 3377777

4. L-glutamate:NADP+ oxidoreductase (deaminating), EC 1.4.1.3
   AKG + 2 H+ + NADPH + NH3 <-> glutamate + H2O + NADP+  (mitochondria)
   Genes: GLUD1 or GLUD2
   Evidence: PMID 11254391, 3377777

5. L-Aspartate:2-oxoglutarate aminotransferase, EC 2.6.1.1
   AKG + aspartate <-> glutamate + OAA  (mitochondria)
   Genes: GOT2
   Evidence: PMID 3207426, 7499788, 7719646

6. L-Alanine:2-oxoglutarate aminotransferase, EC 2.6.1.2
   AKG + alanine <-> glutamate + pyruvate  (mitochondria)
   Genes: GPT2
   Evidence: PMID 15663181, 2088925, 454616

7. 4-aminobutanoate:2-oxoglutarate aminotransferase, EC 2.6.1.19
   4-aminobutyrate + AKG <-> glutamate + succinate semialdehyde  (mitochondria)
   Genes: ABAT

8. succinate-semialdehyde:NADP+ oxidoreductase, EC 1.2.1.16
   H2O + NADP+ + succinate semialdehyde -> 2 H+ + NADPH + succinate  (mitochondria)
   Genes: LDHA
   Evidence: PMID 4066712, 7814412

9. succinate-semialdehyde:NAD+ oxidoreductase, EC 1.2.1.24, 1.2.1.16
   H2O + NAD+ + succinate semialdehyde -> 2 H+ + NADH + succinate  (mitochondria)
   Genes: ALDH5A1
   Evidence: PMID 3190233, 656447, 7616245, 7814412

10. Formation of 4-Hydroxy-Butyrate, EC 2.3.1.9
   H+ + NADH + succinate semialdehyde -> NAD+ + 4-Hydroxy-Butyrate  (mitochondria)
   Evidence: PMID 9553943, 3126356

11. L-Glutamine:pyruvate aminotransferase, EC 2.6.1.15, 2.6.1.63
   glutamine + pyruvate -> 2-oxoglutaramate + alanine  (mitochondria)
   Genes: AADAT or KYAT3
   Evidence: PMID 12850267, 1296212, 3003500, 4762917, 4797019, 4822504, 5059882

12. 2-oxoglutaramate amidohydrolase, EC 3.5.1.3
   2-oxoglutaramate + H2O -> AKG + H+ + NH3  (mitochondria)
   Genes: NIT2
   Evidence: PMID 3003502, 319948, 4436326, 5114531, 894284

13. 3-sulfino-L-alanine:2-oxoglutarate aminotransferase, EC 2.6.1.1, 2.6.1.7
   3-sulfinoalanine + AKG + H+ -> 3-sulfinylpyruvic acid + glutamate  (mitochondria)
   Genes: GOT2

14. L-tyrosine:2-oxoglutarate aminotransferase, EC 2.6.1.5, 2.6.1.57, 2.6.1.1
   AKG + tyrosine -> 4-hydroxyphenylpyruvate + glutamate  (mitochondria)
   Genes: GOT2 or TAT

15. glutathione:NADP+ oxidoreductase, EC 1.8.1.7
   GSSG + H+ + NADPH -> 2 GSH + NADP+  (mitochondria)
   Genes: GSR
   Evidence: PMID 10708558, 10781871, 1154381, 12821209, 237922, 3003504, 31912, 4380255, 6170346, 8981046, 9621574

16. Carbon-dioxide:ammonia ligase (ADP-forming,carbamate-phosphorylating), EC 6.3.4.16
   2 ATP + CO2 + H2O + NH3 -> 2 ADP + carbamoyl-phosphate + 2 H+ + Pi  (mitochondria)
   Genes: CPS1
   Evidence: PMID 15897806, 175068, 2893372, 3886433, 4347313, 7248316

17. MAR08654, EC 6.3.4.16
   2 ATP + HCO3- + NH3 -> 2 ADP + carbamoyl-phosphate + H+ + Pi  (mitochondria)
   Genes: CPS1

18. L-glutamine amidohydrolase, EC 3.5.1.2, 3.5.1.38
   glutamine + H2O -> glutamate + H+ + NH3  (mitochondria)
   Genes: GLS
   Evidence: PMID 11015561, 11130979, 17267261, 6704422

19. glutathione:NADP+ oxidoreductase, EC 1.8.1.7
   GSSG + H+ + NADPH -> 2 GSH + NADP+  (cytosol)
   Genes: GSR
   Evidence: PMID 10708558, 10781871, 1154381, 12821209, 237922, 3003504, 31912, 4380255, 6170346, 8981046, 9621574

20. MAR06972, EC 2.3.2.4
   5-oxoproline + GSH <-> gamma-glutamylglutathione  (cytosol)
   Genes: GGCT
   Evidence: PMID 2570694, 6150932

21. MAR06968, EC 2.3.1.1
   CoA + H+ + N-acetyl-L-asparagine <-> acetyl-CoA + asparagine  (mitochondria)
   Genes: NAGS
   Evidence: PMID 12594532, 12459178

22. acetyl-CoA:L-aspartate N-acetyltransferase
   acetyl-CoA + aspartate -> CoA + H+ + N-acetyl-L-aspartate  (mitochondria)
   Genes: ASPNAT

23. L-asparagine amidohydrolase, EC 3.4.19.5
   asparagine + H2O -> aspartate + H+ + NH3  (mitochondria)
   Genes: ASRGL1 or ASPG

24. MAR06969, EC 3.5.1.15
   H2O + N-acetyl-L-asparagine <-> acetate + asparagine  (cytosol)
   Genes: ASPA or ACY3
   Evidence: PMID 10837925, 8252036

25. L-asparagine amidohydrolase, EC 3.5.1.1, 3.5.1.38
   asparagine + H2O -> aspartate + H+ + NH3  (cytosol)
   Genes: ASRGL1 or ASPG
   Evidence: PMID 4311065, 4894450

26. L-Citrulline:L-aspartate ligase (AMP-forming), EC 6.3.4.5
   aspartate + ATP + citrulline -> AMP + argininosuccinate + H+ + PPi  (cytosol)
   Genes: ASS1
   Evidence: PMID 12055339, 518841, 6194510, 650761, 652976, 7776957

27. L-Aspartate:2-oxoglutarate aminotransferase, EC 2.6.1.1
   AKG + aspartate <-> glutamate + OAA  (cytosol)
   Genes: GOT1 or GOT1L1
   Evidence: PMID 3207426, 7499788, 7719646

28. L-Glutamate:ammonia ligase (ADP-forming), EC 6.3.1.2
   ATP + glutamate + NH3 -> ADP + glutamine + Pi  (cytosol)
   Genes: GLUL
   Evidence: PMID 11080211, 1356223, 14583610, 16213501, 7595668, 8838581, 9053810

29. L-glutamine amidohydrolase, EC 3.5.1.2, 3.5.1.38
   glutamine + H2O -> glutamate + H+ + NH3  (cytosol)
   Genes: GLS2
   Evidence: PMID 11015561, 11130979, 17267261, 6704422

30. L-Alanine:2-oxoglutarate aminotransferase, EC 2.6.1.2
   AKG + alanine <-> glutamate + pyruvate  (cytosol)
   Genes: GPT
   Evidence: PMID 15663181, 2088925, 454616

31. L-glutamate 1-carboxy-lyase (4-aminobutanoate-forming), EC 4.1.1.15
   glutamate + H+ -> 4-aminobutyrate + CO2  (cytosol)
   Genes: GAD1 or GAD2

32. MAR06970, EC 2.6.1.2
   (S)-2-aminobutanoate + AKG <-> 2-oxobutyrate + glutamate  (cytosol)
   Genes: GPT
   Evidence: PMID 6820415

33. L-Glutamine:pyruvate aminotransferase, EC 2.6.1.15, 2.6.1.63
   glutamine + pyruvate -> 2-oxoglutaramate + alanine  (cytosol)
   Genes: KYAT1
   Evidence: PMID 12850267, 1296212, 3003500, 4762917, 4797019, 4822504, 5059882

34. 2-oxoglutaramate amidohydrolase, EC 3.5.1.3
   2-oxoglutaramate + H2O -> AKG + H+ + NH3  (cytosol)
   Genes: NIT2
   Evidence: PMID 3003502, 319948, 4436326, 5114531, 894284

35. alanine racemase
   D-alanine <-> alanine  (cytosol)

36. L-aspartate:L-glutamine amido-ligase (AMP-forming), EC 6.3.5.4
   aspartate + ATP + glutamine + H2O -> AMP + asparagine + glutamate + H+ + PPi  (cytosol)
   Genes: ASNS
   Evidence: PMID 4216348

37. D-Aspartate:oxygen oxidoreductase (deaminating), EC 1.4.3.1
   D-aspartate + FAD + H2O -> FADH2 + H+ + NH3 + OAA  (peroxisome)
   Genes: DDO

38. N-Acetyl-L-aspartate amidohydrolase, EC 3.5.1.15
   H2O + N-acetyl-L-aspartate -> acetate + aspartate  (cytosol)
   Genes: ASPA or ACY3

39. MAR20071, EC 4.3.2.8
   epsilon-(gamma-L-Glutamyl)-L-lysine -> 5-oxoproline + lysine  (cytosol)
   Genes: GGACT

40. MAR06971, EC 2.3.2.4
   (S)-2-aminobutanoate + 5-oxoproline <-> gamma-L-glutamyl-L-alpha-aminobutyrate  (cytosol)
   Genes: GGCT
   Evidence: PMID 2570694, 6150932

41. MAR20072, EC 4.3.2.8
   epsilon-(gamma-L-Glutamyl)-L-lysine -> lysine + 5-oxoproline  (nucleus)
   Genes: GGACT

Genes: GLUD1, GLUD2, ASS1, ASL, ALDH4A1, GOT2, GOT1, GOT1L1, ASRGL1, ASPG, GSR, CPS1, GLUL, GLS, GLS2, GPT, ASNS, GPT2, NIT2, KYAT1, AADAT, KYAT3, LDHA, GAD1, GAD2, ABAT, TAT, NAGS, ASPA, ACY3, GGCT, DDO, ASPNAT, ALDH5A1, GGACT